One subsystem of Model Exported from COBRA Toolbox (hongzhonglu/yeast_GEM_multi_omics_analysis), a genome-scale metabolic model of Saccharomyces cerevisiae S288C: 13 reactions.

- H2O (s_0803) <-> H2O (s_2976) in the cytoplasm. H2O transport, cytoplasm-vacuolar membrane, no gene assigned.
- H+ (s_0794) <-> H+ (s_3164) in the cytoplasm. H+ transport, cytoplasm-vacuolar membrane, no gene assigned.
- ATP (s_0434) <-> ATP (s_3341) in the cytoplasm. ATP transport, cytoplasm-vacuolar membrane, no gene assigned.
- ADP (s_0394) <-> ADP (s_3342) in the cytoplasm. ADP transport, cytoplasm-vacuolar membrane, no gene assigned.
- CO2 (s_0456) <-> CO2 (s_3165) in the cytoplasm. carbon dioxide transport, cytoplasm-vacuolar membrane, no gene assigned.
- 1-phosphatidyl-1D-myo-inositol 3,5-bisphosphate (1-16:0, 2-16:1) (s_3416) <-> 1-phosphatidyl-1D-myo-inositol 3,5-bisphosphate (1-16:0, 2-16:1) (s_3600) in the cytoplasm. 1-phosphatidyl-1D-myo-inositol 3,5-bisphosphate (1-16:0, 2-16:1) transport, vacuolar membrane-cytoplasm, no gene assigned.
- 1-phosphatidyl-1D-myo-inositol 3,5-bisphosphate (1-16:1, 2-16:1) (s_3417) <-> 1-phosphatidyl-1D-myo-inositol 3,5-bisphosphate (1-16:1, 2-16:1) (s_3601) in the cytoplasm. 1-phosphatidyl-1D-myo-inositol 3,5-bisphosphate (1-16:1, 2-16:1) transport, vacuolar membrane-cytoplasm, no gene assigned.
- 1-phosphatidyl-1D-myo-inositol 3,5-bisphosphate (1-18:0, 2-16:1) (s_3418) <-> 1-phosphatidyl-1D-myo-inositol 3,5-bisphosphate (1-18:0, 2-16:1) (s_3602) in the cytoplasm. 1-phosphatidyl-1D-myo-inositol 3,5-bisphosphate (1-18:0, 2-16:1) transport, vacuolar membrane-cytoplasm, no gene assigned.
- 1-phosphatidyl-1D-myo-inositol 3,5-bisphosphate (1-18:1, 2-16:1) (s_3419) <-> 1-phosphatidyl-1D-myo-inositol 3,5-bisphosphate (1-18:1, 2-16:1) (s_3603) in the cytoplasm. 1-phosphatidyl-1D-myo-inositol 3,5-bisphosphate (1-18:1, 2-16:1) transport, vacuolar membrane-cytoplasm, no gene assigned.
- 1-phosphatidyl-1D-myo-inositol 3,5-bisphosphate (1-16:0, 2-18:1) (s_3420) <-> 1-phosphatidyl-1D-myo-inositol 3,5-bisphosphate (1-16:0, 2-18:1) (s_3604) in the cytoplasm. 1-phosphatidyl-1D-myo-inositol 3,5-bisphosphate (1-16:0, 2-18:1) transport, vacuolar membrane-cytoplasm, no gene assigned.
- 1-phosphatidyl-1D-myo-inositol 3,5-bisphosphate (1-16:1, 2-18:1) (s_3421) <-> 1-phosphatidyl-1D-myo-inositol 3,5-bisphosphate (1-16:1, 2-18:1) (s_3605) in the cytoplasm. 1-phosphatidyl-1D-myo-inositol 3,5-bisphosphate (1-16:1, 2-18:1) transport, vacuolar membrane-cytoplasm, no gene assigned.
- 1-phosphatidyl-1D-myo-inositol 3,5-bisphosphate (1-18:0, 2-18:1) (s_3422) <-> 1-phosphatidyl-1D-myo-inositol 3,5-bisphosphate (1-18:0, 2-18:1) (s_3606) in the cytoplasm. 1-phosphatidyl-1D-myo-inositol 3,5-bisphosphate (1-18:0, 2-18:1) transport, vacuolar membrane-cytoplasm, no gene assigned.
- 1-phosphatidyl-1D-myo-inositol 3,5-bisphosphate (1-18:1, 2-18:1) (s_3423) <-> 1-phosphatidyl-1D-myo-inositol 3,5-bisphosphate (1-18:1, 2-18:1) (s_3607) in the cytoplasm. 1-phosphatidyl-1D-myo-inositol 3,5-bisphosphate (1-18:1, 2-18:1) transport, vacuolar membrane-cytoplasm, no gene assigned.

Subsystem: Transport [c, vm]